# De Novo Triacylglycerol Biosynthesis TG(14:1(9Z)/14:0/22:5(7Z,10Z,13Z,16Z,19Z)) (SMP0020657, PW021532)

Organism: Homo sapiens
Category: Metabolite Pathway / Metabolic

## Description
A triglyceride (TG, triacylglycerol, TAG, or triacylglyceride) is an ester derived from glycerol and three fatty acids. Triglycerides are the main constituents of body fat in humans and other animals, as well as vegetable fat. They are also present in the blood to enable the bidirectional transference of adipose fat and blood glucose from the liver, and are a major component of human skin oils. (Wikipedia) De novo biosynthesis of triglycerides is also known as the phosphatidic acid pathway, and it is mainly associated with the liver and adipose tissue. All membrane-localized enzymes are coloured dark green in the image. First, dihydroxyacetone phosphate (or glycerone phosphate) from glycolysis is used by the cytosolic enzyme glycerol-3-phosphate dehydrogenase [NAD(+)] to synthesize sn-glycerol 3-phosphate. Second, the mitochondrial outer membrane enzyme glycerol-3-phosphate acyltransferase esterifies an acyl-group to the sn-1 position of sn-glycerol 3-phosphate to form 1-acyl-sn-glycerol 3-phosphate (lysophosphatidic acid or LPA). The next three steps are localized to the endoplasmic reticulum membrane. The enzyme 1-acyl-sn-glycerol-3-phosphate acyltransferase converts LPA into phosphatidic acid (1,2-diacyl-sn-glycerol 3-phosphate) by esterifying an acyl-group to the sn-2 position of the glycerol backbone. Next, magnesium-dependent phosphatidate phosphatase catalyzes the conversion of phosphatidic acid into diacylglycerol. Last, the enzyme diacylglycerol O-acyltransferase synthesizes triacylglycerol from diacylglycerol and a fatty acyl-CoA.

## Reactions
1. NADH + Dihydroxyacetone phosphate + Hydrogen Ion => NAD + Glycerol 3-phosphate; catalysed by Glycerol-3-phosphate dehydrogenase [NAD(+)], cytoplasmic (GPD1)
2. Myristoleoyl-CoA + Glycerol 3-phosphate => Coenzyme A + LPA(14:1(9Z)/0:0); catalysed by Glycerol-3-phosphate acyltransferase 1, mitochondrial (GPAM)
3. LPA(14:1(9Z)/0:0) + Tetradecanoyl-CoA => Coenzyme A + PA(14:1(9Z)/14:0); catalysed by 1-acyl-sn-glycerol-3-phosphate acyltransferase alpha (AGPAT1)
4. Water + PA(14:1(9Z)/14:0) => DG(14:1(9Z)/14:0/0:0) + Phosphate; catalysed by Phosphatidate phosphatase LPIN1 (LPIN1)
5. Clupanodonoyl-CoA + DG(14:1(9Z)/14:0/0:0) => Coenzyme A + TG(14:1(9Z)/14:0/22:5(7Z,10Z,13Z,16Z,19Z)); catalysed by Diacylglycerol O-acyltransferase 1 (DGAT1)

## Linked pathways
Glycolysis via Dihydroxyacetone phosphate

## Proteins
Glycerol-3-phosphate acyltransferase 1, mitochondrial (GPAM, Q9HCL2); Glycerol-3-phosphate dehydrogenase [NAD(+)], cytoplasmic (GPD1, P21695); 1-acyl-sn-glycerol-3-phosphate acyltransferase alpha (AGPAT1, Q99943); Diacylglycerol O-acyltransferase 1 (DGAT1, O75907); Phosphatidate phosphatase LPIN1 (LPIN1, Q14693)

## Metabolites
Clupanodonoyl-CoA; Coenzyme A; DG(14:1(9Z)/14:0/0:0); Dihydroxyacetone phosphate; Glycerol 3-phosphate; Hydrogen Ion; LPA(14:1(9Z)/0:0); Myristoleoyl-CoA; NAD; NADH; PA(14:1(9Z)/14:0); Phosphate; TG(14:1(9Z)/14:0/22:5(7Z,10Z,13Z,16Z,19Z)); Tetradecanoyl-CoA; Water

## References
PMID 18238778, PMID 21873652, PMID 16214399, PMID 8944226, PMID 24549054, PMID 7772607, PMID 14702039, PMID 17974005